One subsystem of 471876.6 (emmamglass/PATHGENN), a genome-scale metabolic model of Streptococcus pyogenes NZ131: 7 reactions and 5 genes.
The model file names no subsystems; reactions are grouped by the subsystem or pathway that their identifiers have in BiGG, VMH, KEGG or MetaCyc, so a group may be only a fragment of its pathway.
Identifiers like sult:FA592_00015 are KEGG genes, often of other species, which seem to stand in for this genome's matching genes.

1. rxn03790, EC 1.97.1.8
   PCE + H+ <=> TCE + Cl-  (cytosol)
   Genes: sult:FA592_00015

2. rxn03792, EC 1.97.1.8
   H+ + TCE <=> cis-1,2-Dichloroethene + Cl-  (cytosol)
   Genes: sult:FA592_00015

3. rxn03791, EC 1.97.1.8
   H+ + TCE <=> trans-1,2-Dichloroethene + Cl-  (cytosol)
   Genes: sult:FA592_00015

4. cis-1,3-Dichloropropene chlorohydrolase, EC 3.8.1.5
   cis-1,3-Dichloropropene + H2O <=> H+ + Cl- + cis-3-Chloro-2-propene-1-ol  (cytosol)
   Genes: dia:Dtpsy_1592

5. 1,2-Dichloroethane halidohydrolase, EC 3.8.1.5
   Dutch liquid + H2O <=> 2-Chloroethanol + H+ + Cl-  (cytosol)
   Genes: dia:Dtpsy_1592

6. trans-1,3-Dichloropropene chlorohydrolase, EC 3.8.1.5
   trans-1,3-Dichloropropene + H2O <=> trans-3-Chloro-2-propene-1-ol + H+ + Cl-  (cytosol)
   Genes: dia:Dtpsy_1592

7. cis-3-Chloro-2-propene-1-ol:NAD+ oxidoreductase, EC 1.1.1.1
   cis-3-Chloro-2-propene-1-ol + NAD <=> cis-3-Chloroallyl aldehyde + NADH + H+  (cytosol)
   Genes: soz:Spy49_0038 or spb:M28_Spy0040 or std:SPPN_10495

Subsystem: Chloroalkane and chloroalkene degradation